photorespiration in an organism or community that the file does not name
Subsystem of ArabidopsisCoreModel (emilpaulitz/PCM), a genome-scale metabolic model of an organism or community that the file does not name. It holds 10 reactions and 25 genes.

reaction | equation | compartment | EC | gene rule | PMID
GCAO_p: GCA oxidase | Glycolate + O2 -> Glyoxylate + Hydrogen peroxide | peroxisome | 1.1.3.15 | GLO1 or GLO2 or GLO3 or GLO5 | -
CAT_p: Catalase | 2 Hydrogen peroxide -> O2 + 2 H2O | peroxisome | 1.11.1.6 | CAT3 or CAT1 or CAT2 | -
GCEADH_p: GCEA dehydrogenase | Hydroxypyruvate + NADH + H+ -> Glycerate + NAD+ | peroxisome | 1.1.1.29 | HPR | -
MalDH1_p: Mal dehydrogenase | NAD+ + Malate <-> NADH + H+ + Oxaloacetate | peroxisome | 1.1.1.37 | PMDH1 or PMDH2 | -
R00945: 5,10-Methylenetetrahydrofolate:glycine hydroxymethyltransferase | H2O + Glycine + 5,10-Methylenetetrahydrofolate <-> 5,6,7,8-Tetrahydrofolate + L-Serine | chloroplast | 2.1.2.1 | At4g32520 | -
R03815: dihydrolipoylprotein:NAD+ oxidoreductase | NAD+ + (R)-N6-dihydrolipoyl-L-lysyl-(protein) <-> H+ + NADH + (R)-N6-lipoyl-L-lysyl-[protein] | chloroplast | 1.8.1.4 | (At1g11860 and At1g32470 and At1g48030 and At2g26080) or (At1g11860 and At1g48030 and At2g26080 and At2g35370) or (At1g11860 and At1g32470 and At2g26080 and At3g17240) or (At1g11860 and At1g32470 and At1g48030 and At4g33010) or (At1g11860 and At2g26080 and At2g35370 and At3g17240) or (At1g11860 and At1g48030 and At2g35370 and At4g33010) or (At1g11860 and At1g32470 and At3g17240 and At4g33010) or (At1g11860 and At2g35370 and At3g17240 and At4g33010) | -
GlyDH_m: Gly dehydrogenase | H+ + Glycine + Lipoylprotein -> CO2 + Aminomethyldihydrolipoylprotein | mitochondrion | 1.4.4.2 | GLDP1 or GLDP2 | -
AMT_m: Aminomethyltransferase | Aminomethyldihydrolipoylprotein + 5,6,7,8-Tetrahydrofolate -> Dihydrolipolprotein + 5,10-Methylenetetrahydrofolate + Ammonia | mitochondrion | 2.1.2.10 | GDCST | -
DHLDH1_m: DHL dehydrogenase | NAD+ + Dihydrolipolprotein -> H+ + NADH + Lipoylprotein | mitochondrion | 1.8.1.4 | LPD1 or LPD2 | -
GlyHMT_m: Gly hydroxymethyltransferase | H2O + Glycine + 5,10-Methylenetetrahydrofolate <-> 5,6,7,8-Tetrahydrofolate + L-Serine | mitochondrion | 2.1.2.1 | SHM1 or SHM2 | -

Genes: GLO1, GLO2, GLO3, GLO5, CAT3, CAT1, CAT2, GLDP1, GLDP2, GDCST, LPD1, LPD2, SHM1, SHM2, HPR, PMDH1, PMDH2, At4g32520, At1g11860, At1g32470, At1g48030, At2g26080, At2g35370, At3g17240, At4g33010